# Starch and sucrose metabolism - Porphyrobacter sp. HT-58-2
KEGG pathway phz00500
Organism: Porphyrobacter sp. HT-58-2 (Prokaryotes > Bacteria > Alphaproteobacteria > Porphyrobacter)
Projected from a reference pathway through KEGG orthologs, so not all of it need apply to this organism.
Class: Metabolism > Carbohydrate metabolism

## Glycogen biosynthesis, glucose-1P => glycogen/starch (module M00854, complete in this genome)
1) D-Glucose 1-phosphate => UDP-glucose. UTP + D-Glucose 1-phosphate <=> Diphosphate + UDP-glucose (R00289, EC 2.7.7.9). Catalysed by UTP--glucose-1-phosphate uridylyltransferase: CHX26_02585.
2) UDP-glucose => Amylose. Reaction R00292. No gene is listed for this step.
3) From the substrate of step 1: D-Glucose 1-phosphate => ADP-glucose. ATP + D-Glucose 1-phosphate <=> Diphosphate + ADP-glucose (R00948, EC 2.7.7.27). Catalysed by glucose-1-phosphate adenylyltransferase: glgC (CHX26_06425).
4) ADP-glucose => Amylose. ADP-glucose + Amylose <=> ADP + Amylose (R02421, EC 2.4.1.21). Catalysed by starch synthase: CHX26_06420.
5) Amylose <=> Starch (R02110, EC 2.4.1.18). Catalysed by 1,4-alpha-glucan branching enzyme: CHX26_06430.

## Glycogen degradation, glycogen => glucose-6P (module M00855, complete in this genome)
1) Starch => D-Glucose 1-phosphate. Starch + Orthophosphate <=> Amylose + D-Glucose 1-phosphate (R02111, EC 2.4.1.1). Catalysed by glycogen phosphorylase: CHX26_06435; 4-alpha-glucanotransferase: malQ (CHX26_06440); glycogen debranching enzyme: glgX (CHX26_06410).
2) D-Glucose 1-phosphate <=> D-Glucose 6-phosphate (R08639, EC 5.4.2.2). Catalysed by phosphoglucomutase: CHX26_06415.

## Further reactions
D-Glucose => D-Glucose 6-phosphate. ATP + D-Glucose <=> ADP + D-Glucose 6-phosphate (R00299, EC 2.7.1.2). Catalysed by glucokinase: CHX26_06590.
D-Glucose 6-phosphate <=> D-Fructose 6-phosphate (R00771, EC 5.3.1.9). Catalysed by glucose-6-phosphate isomerase: CHX26_09880.
Cellobiose => D-Glucose. Cellobiose + H2O <=> 2 D-Glucose (R00306, EC 3.2.1.21). Catalysed by beta-glucosidase: CHX26_12950.
Cellodextrin => Cellobiose + D-Glucose. Cellodextrin + (n-2) H2O <=> (n-2) D-Glucose + Cellobiose (R02887, EC 3.2.1.21). Catalysed by beta-glucosidase: CHX26_12950.
Maltose => D-Glucose. Maltose + H2O <=> 2 D-Glucose (R00028, EC 3.2.1.20). Catalysed by alpha-glucosidase: CHX26_14645, CHX26_14665.
Maltose => D-Glucose + Amylose. Amylose + n D-Glucose <=> n Maltose (R05196, EC 2.4.1.25). Catalysed by 4-alpha-glucanotransferase: malQ.
Sucrose => D-Glucose + D-Fructose. Sucrose + H2O <=> D-Fructose + D-Glucose (R00801, EC 3.2.1.20). Catalysed by alpha-glucosidase: CHX26_14645, CHX26_14665.
D-Fructose => D-Fructose 6-phosphate. ATP + D-Fructose <=> ADP + D-Fructose 6-phosphate (R00760, EC 2.7.1.4). Catalysed by fructokinase: CHX26_06550.
Sucrose => Levan + D-Glucose. D-Glucose + Levan <=> Sucrose + Levan (R05140, EC 2.4.1.10). Catalysed by levansucrase: CHX26_06545.
beta-D-Glucoside => D-Glucose. beta-D-Glucoside + H2O <=> D-Glucose + ROH (R03527, EC 3.2.1.21). Catalysed by beta-glucosidase: CHX26_12950.

## Modules complete in this genome
Glycogen degradation, glycogen => glucose-6P (M00855)
Glycogen biosynthesis, glucose-1P => glycogen/starch (M00854)
